A KEGG organism pathway
Organism: Mirounga angustirostris (Northern elephant seal) (Eukaryotes > Animals > Mammals > Carnivora)
Derived from the reference map by orthology, which does not show that the pathway is active here.
Only part of this genome's gene assignments is listed here. (part 5 of 10)

## Reaction sequence 89 (genes listed for only part of it)
3. N4-Acetylaminobutanal <=> 4-Acetamidobutanoate. N4-Acetylaminobutanal + NAD+ + H2O <=> 4-Acetamidobutanoate + NADH + H+ (R05050, EC 1.2.1.3). Catalysed by aldehyde dehydrogenase (NAD+): ALDH3A2 (123840586), 123847815, ALDH1B1 (123849808), ALDH2 (123853072), ALDH16A1 (123855858); aldehyde dehydrogenase family 9 member A1: ALDH9A1 (123845908); aldehyde dehydrogenase family 7 member A1: ALDH7A1.
4. 4-Acetamidobutanoate <=> 4-Aminobutanoate. Reaction R01987.

## Reaction sequence 90 (genes listed for only part of it)
1. [Protein]-L-serine <=> (Xyl)1 (Ser)1. UDP-D-xylose + [Protein]-L-serine <=> UDP + G00154 (R05925, EC 2.4.2.26). Catalysed by protein xylosyltransferase: XYLT2 (123841922), XYLT1 (123844494).
2. (Xyl)1 (Ser)1 <=> (Gal)1 (Xyl)1 (Ser)1. UDP-D-galactose + G00154 <=> UDP + G00155 (R05926, EC 2.4.1.133). Catalysed by xylosylprotein 4-beta-galactosyltransferase: B4GALT7 (123855380).
3. (Gal)1 (Xyl)1 (Ser)1 <=> (Gal)2 (Xyl)1 (Ser)1. Reaction R05927.
4. (Gal)2 (Xyl)1 (Ser)1 <=> (Gal)2 (GlcA)1 (Xyl)1 (Ser)1. Reaction R05928.

## Reaction sequence 91 (genes listed for only part of it)
1. Propanoyl-CoA <=> (S)-Methylmalonyl-CoA. ATP + Propanoyl-CoA + HCO3- <=> ADP + Orthophosphate + (S)-Methylmalonyl-CoA (R01859, EC 6.4.1.3). Catalysed by propionyl-CoA carboxylase alpha subunit: PCCA (123839866); propionyl-CoA carboxylase beta subunit: PCCB (123863795).
2. (S)-Methylmalonyl-CoA <=> (R)-Methylmalonyl-CoA. Reaction R02765.
3. (R)-Methylmalonyl-CoA <=> Succinyl-CoA (R00833, EC 5.4.99.2). Catalysed by methylmalonyl-CoA mutase: MMUT (123837795).

## Further reactions
Cholesterol <=> 7alpha-Hydroxycholesterol. Cholesterol + Oxygen + [Reduced NADPH---hemoprotein reductase] <=> 7alpha-Hydroxycholesterol + [Oxidized NADPH---hemoprotein reductase] + H2O (R01463, EC 1.14.14.23). Catalysed by cholesterol 7alpha-monooxygenase: 123858207.
7alpha-Hydroxycholest-4-en-3-one <=> 4-Cholesten-7alpha,12alpha-diol-3-one. 7alpha-Hydroxycholest-4-en-3-one + [Reduced NADPH---hemoprotein reductase] + Oxygen <=> 4-Cholesten-7alpha,12alpha-diol-3-one + [Oxidized NADPH---hemoprotein reductase] + H2O (R04826, EC 1.14.14.139). Catalysed by sterol 12-alpha-hydroxylase: 123834698.
(25R)-3alpha,7alpha,12alpha-Trihydroxy-5beta-cholestan-26-oyl-CoA <=> (25S)-3alpha,7alpha,12alpha-Trihydroxy-5beta-cholestan-26-oyl-CoA (R08734, EC 5.1.99.4). Catalysed by alpha-methylacyl-CoA racemase: AMACR (123833897).
(25R)-3alpha,7alpha-Dihydroxy-5beta-cholestanoyl-CoA <=> (25S)-3alpha,7alpha-Dihydroxy-5beta-cholestanoyl-CoA (R08739, EC 5.1.99.4). Catalysed by alpha-methylacyl-CoA racemase: AMACR.
4alpha-Methyl-5alpha-ergosta-8,14,24(28)-trien-3beta-ol <=> 4alpha-Methylfecosterol. 4alpha-Methyl-5alpha-ergosta-8,14,24(28)-trien-3beta-ol + NADPH + H+ <=> 4alpha-Methylfecosterol + NADP+ (R07483, EC 1.3.1.70). Catalysed by Delta14-sterol reductase: TM7SF2.
4alpha-Methylfecosterol <=> 24-Methylenelophenol (R07484, EC 5.3.3.5). Catalysed by cholestenol Delta-isomerase: EBP.
Delta7-Avenasterol <=> 5-Dehydroavenasterol. Delta7-Avenasterol + 2 Ferrocytochrome b5 + Oxygen + 2 H+ <=> 5-Dehydroavenasterol + 2 Ferricytochrome b5 + 2 H2O (R07486, EC 1.14.19.20). Catalysed by Delta7-sterol 5-desaturase: SC5D.
Isofucosterol <=> beta-Sitosterol. Isofucosterol + NADPH + H+ <=> beta-Sitosterol + NADP+ (R07488, EC 1.3.1.-). Catalysed by Delta24-sterol reductase: DHCR24.
Episterol <=> 5-Dehydroepisterol. Episterol + 2 Ferrocytochrome b5 + Oxygen + 2 H+ <=> 5-Dehydroepisterol + 2 Ferricytochrome b5 + 2 H2O (R07491, EC 1.14.19.20). Catalysed by Delta7-sterol 5-desaturase: SC5D.
24-Methylenecholesterol <=> Campesterol. 24-Methylenecholesterol + NADPH + H+ <=> Campesterol + NADP+ (R07493, EC 1.3.1.-). Catalysed by Delta24-sterol reductase: DHCR24.
(3S)-Citramalyl-CoA <=> Acetyl-CoA + Pyruvate (R00237, EC 4.1.3.25). Catalysed by (S)-citramalyl-CoA lyase: CLYBL (123839268).
OPC8-CoA <=> trans-2-Enoyl-OPC8-CoA. OPC8-CoA + FAD <=> trans-2-Enoyl-OPC8-CoA + FADH2 (R07888, EC 1.3.3.6). Catalysed by acyl-CoA oxidase: ACOX3, ACOX1.
3-Oxo-OPC8-CoA <=> OPC6-CoA. OPC6-CoA + Acetyl-CoA <=> CoA + 3-Oxo-OPC8-CoA (R07891, EC 2.3.1.16). Catalysed by acetyl-CoA acyltransferase 1: ACAA1.
OPC6-CoA <=> trans-2-Enoyl-OPC6-CoA. OPC6-CoA + FAD <=> trans-2-Enoyl-OPC6-CoA + FADH2 (R07892, EC 1.3.3.6). Catalysed by acyl-CoA oxidase: ACOX3, ACOX1.
3-Oxo-OPC6-CoA <=> OPC4-CoA. OPC4-CoA + Acetyl-CoA <=> CoA + 3-Oxo-OPC6-CoA (R07895, EC 2.3.1.16). Catalysed by acetyl-CoA acyltransferase 1: ACAA1.
OPC4-CoA <=> trans-2-Enoyl-OPC4-CoA. OPC4-CoA + FAD <=> trans-2-Enoyl-OPC4-CoA + FADH2 (R07896, EC 1.3.3.6). Catalysed by acyl-CoA oxidase: ACOX3, ACOX1.
3-Oxo-OPC4-CoA <=> (+)-7-Isojasmonic acid CoA. (+)-7-Isojasmonic acid CoA + Acetyl-CoA <=> CoA + 3-Oxo-OPC4-CoA (R07899, EC 2.3.1.16). Catalysed by acetyl-CoA acyltransferase 1: ACAA1.
Pyruvate <=> Oxaloacetate. ATP + Pyruvate + HCO3- <=> ADP + Orthophosphate + Oxaloacetate (R00344, EC 6.4.1.1). Catalysed by pyruvate carboxylase: PC (123856911).
Citrate <=> Acetyl-CoA. ATP + Citrate + CoA <=> ADP + Orthophosphate + Acetyl-CoA + Oxaloacetate (R00352, EC 2.3.3.8). Catalysed by ATP citrate (pro-S)-lyase: ACLY (123854002).
2-Oxoglutarate <=> L-Glutamate. L-Glutamate + NADP+ + H2O <=> 2-Oxoglutarate + Ammonia + NADPH + H+ (R00248, EC 1.4.1.3). Catalysed by glutamate dehydrogenase (NAD(P)+): GLUD1 (123846614).
D-Erythrose 4-phosphate + Glycerone phosphate <=> Sedoheptulose 1,7-bisphosphate. Sedoheptulose 1,7-bisphosphate <=> Glycerone phosphate + D-Erythrose 4-phosphate (R01829, EC 4.1.2.13). Catalysed by fructose-bisphosphate aldolase, class I: ALDOA, ALDOB, ALDOC.
7,8-Dihydroneopterin 3'-triphosphate <=> 7,8-Dihydroneopterin. 7,8-Dihydroneopterin 3'-triphosphate + 3 H2O <=> 7,8-Dihydroneopterin + 3 Orthophosphate (R04620, EC 3.1.3.1). Catalysed by alkaline phosphatase: ALPI (123838286), ALPL (123859996).
Dihydropteroate <=> Dihydrofolate. ATP + Dihydropteroate + L-Glutamate <=> ADP + Orthophosphate + Dihydrofolate (R02237, EC 6.3.2.17). Catalysed by folylpolyglutamate synthase: FPGS (123850026).
Dihydrofolate <=> Tetrahydrofolate. Tetrahydrofolate + NAD+ <=> Dihydrofolate + NADH + H+ (R00936, EC 1.5.1.3). Catalysed by dihydrofolate reductase: DHFR (123859528).
Dihydrofolate <=> Tetrahydrofolate. Tetrahydrofolate + NADP+ <=> Dihydrofolate + NADPH + H+ (R00939, EC 1.5.1.3). Catalysed by dihydrofolate reductase: DHFR.
3-Methyl-2-oxobutanoic acid <=> L-Valine. L-Valine + 2-Oxoglutarate <=> 3-Methyl-2-oxobutanoic acid + L-Glutamate (R01214, EC 2.6.1.42). Catalysed by branched-chain amino acid aminotransferase: BCAT1, BCAT2.
(S)-3-Methyl-2-oxopentanoic acid <=> L-Isoleucine. L-Isoleucine + 2-Oxoglutarate <=> (S)-3-Methyl-2-oxopentanoic acid + L-Glutamate (R02199, EC 2.6.1.42). Catalysed by branched-chain amino acid aminotransferase: BCAT1, BCAT2.
D-Glycerate <=> 2-Phospho-D-glycerate. D-Glycerate + ATP <=> 2-Phospho-D-glycerate + ADP (R08572, EC 2.7.1.165). Catalysed by glycerate 2-kinase: GLYCTK (123833735).
alpha-D-Glucose 6-phosphate <=> beta-D-Glucose 6-phosphate (R02739, EC 5.3.1.9). Catalysed by glucose-6-phosphate isomerase: GPI.
L-Glutamate <=> L-Glutamyl-tRNA(Glu). tRNA(Glu) + L-Glutamate + ATP <=> L-Glutamyl-tRNA(Glu) + Diphosphate + AMP (R05578, EC 6.1.1.17). Catalysed by glutamyl-tRNA synthetase: EARS2 (123844552); bifunctional glutamyl/prolyl-tRNA synthetase: EPRS1 (123845935).
Malonyl-[acp] methyl ester <=> 3-Ketoglutaryl-[acp] methyl ester. Malonyl-[acp] methyl ester + Malonyl-[acyl-carrier protein] <=> 3-Ketoglutaryl-[acp] methyl ester + CO2 + Acyl-carrier protein (R10115, EC 2.3.1.179). Catalysed by 3-oxoacyl-[acyl-carrier-protein] synthase II: OXSM.
Glutaryl-[acp] methyl ester <=> 3-Ketopimeloyl-[acp] methyl ester. Glutaryl-[acp] methyl ester + Malonyl-[acyl-carrier protein] <=> 3-Ketopimeloyl-[acp] methyl ester + CO2 + Acyl-carrier protein (R10119, EC 2.3.1.179). Catalysed by 3-oxoacyl-[acyl-carrier-protein] synthase II: OXSM.
Uridine <=> alpha-D-Ribose 1-phosphate. Uridine + Orthophosphate <=> Uracil + alpha-D-Ribose 1-phosphate (R01876, EC 2.4.2.3). Catalysed by uridine phosphorylase: UPP1 (123835752), UPP2 (123839123).
Riboflavin <=> FMN. ATP + Riboflavin <=> ADP + FMN (R00549, EC 2.7.1.26). Catalysed by riboflavin kinase: RFK (123849572).
FMN <=> FAD. ATP + FMN <=> Diphosphate + FAD (R00161, EC 2.7.7.2). Catalysed by FAD synthetase: FLAD1 (123845754).
4-Hydroxybenzoate + all-trans-Polyprenyl diphosphate <=> 4-Hydroxy-3-polyprenylbenzoate. all-trans-Polyprenyl diphosphate + 4-Hydroxybenzoate <=> 4-Hydroxy-3-polyprenylbenzoate + Diphosphate (R05000, EC 2.5.1.39). Catalysed by 4-hydroxybenzoate polyprenyltransferase: COQ2 (123848444).
L-Cystathionine <=> L-Homocysteine. L-Cystathionine + H2O <=> L-Homocysteine + Ammonia + Pyruvate (R01286, EC 4.4.1.13). Catalysed by kynurenine---oxoglutarate transaminase / cysteine-S-conjugate beta-lyase / glutamine---phenylpyruvate transaminase: KYAT1 (123850055), KYAT3 (123859421).
Cob(II)yrinate a,c diamide <=> Adenosyl cobyrinate a,c diamide. 2 ATP + 2 Cob(II)yrinate a,c diamide + [Reduced NADPH---hemoprotein reductase] <=> 2 Triphosphate + 2 Adenosyl cobyrinate a,c diamide + [Oxidized NADPH---hemoprotein reductase] (R12184, EC 2.5.1.17). Catalysed by cob(I)alamin adenosyltransferase: MMAB (123852987).
5-Carboxy-2-pentenoyl-CoA <=> (3S)-3-Hydroxyadipyl-CoA. 5-Carboxy-2-pentenoyl-CoA + H2O <=> (3S)-3-Hydroxyadipyl-CoA (R06942, EC 4.2.1.17). Catalysed by enoyl-CoA hydratase: ECHS1; enoyl-CoA hydratase / 3-hydroxyacyl-CoA dehydrogenase / 3,2-trans-enoyl-CoA isomerase: EHHADH; enoyl-CoA hydratase / long-chain 3-hydroxyacyl-CoA dehydrogenase: HADHA.
(3S)-3-Hydroxyadipyl-CoA <=> 3-Oxoadipyl-CoA. (3S)-3-Hydroxyadipyl-CoA + NAD+ <=> 3-Oxoadipyl-CoA + NADH + H+ (R06941, EC 1.1.1.35). Catalysed by 3-hydroxyacyl-CoA dehydrogenase: HADH; enoyl-CoA hydratase / 3-hydroxyacyl-CoA dehydrogenase / 3,2-trans-enoyl-CoA isomerase: EHHADH.
Coproporphyrinogen III <=> Coproporphyrin III. Coproporphyrinogen III + 3 Oxygen <=> Coproporphyrin III + 3 Hydrogen peroxide (R04178, EC 1.3.3.15). Catalysed by protoporphyrinogen/coproporphyrinogen III oxidase: PPOX.
3,4-Dihydroxy-5-polyprenylbenzoate <=> 3-Methoxy-4-hydroxy-5-polyprenylbenzoate. 3,4-Dihydroxy-5-polyprenylbenzoate + S-Adenosyl-L-methionine <=> 3-Methoxy-4-hydroxy-5-polyprenylbenzoate + S-Adenosyl-L-homocysteine (R08771, EC 2.1.1.114). Catalysed by polyprenyldihydroxybenzoate methyltransferase / 3-demethylubiquinol 3-O-methyltransferase: COQ3 (123837961).
2-Polyprenyl-3-methyl-6-methoxy-1,4-benzoquinone <=> 2-Polyprenyl-3-methyl-5-hydroxy-6-methoxy-1,4-benzoquinone. 2-Polyprenyl-3-methyl-6-methoxy-1,4-benzoquinone + NADH + Oxygen <=> 2-Polyprenyl-3-methyl-5-hydroxy-6-methoxy-1,4-benzoquinone + NAD+ + H2O (R13408, EC 1.14.13.253). Catalysed by 3-demethoxyubiquinone 3-hydroxylase (NADH): COQ7 (123844504).
2-Polyprenyl-3-methyl-5-hydroxy-6-methoxy-1,4-benzoquinone <=> Ubiquinone. 2-Polyprenyl-3-methyl-5-hydroxy-6-methoxy-1,4-benzoquinone + S-Adenosyl-L-methionine <=> Ubiquinone + S-Adenosyl-L-homocysteine (R08781, EC 2.1.1.64). Catalysed by polyprenyldihydroxybenzoate methyltransferase / 3-demethylubiquinol 3-O-methyltransferase: COQ3.
Oxaloacetate <=> L-Aspartate. L-Aspartate + 2-Oxoglutarate <=> Oxaloacetate + L-Glutamate (R00355, EC 2.6.1.1). Catalysed by aspartate aminotransferase, mitochondrial: GOT2.
L-Glutamate <=> N-Acetyl-L-glutamate. Acetyl-CoA + L-Glutamate <=> CoA + N-Acetyl-L-glutamate (R00259, EC 2.3.1.1). Catalysed by N-acetylglutamate synthase: NAGS (123853940).
7,8-Dihydroneopterin 3'-triphosphate <=> 6-Carboxy-5,6,7,8-tetrahydropterin. 7,8-Dihydroneopterin 3'-triphosphate + H2O <=> 6-Carboxy-5,6,7,8-tetrahydropterin + Acetaldehyde + Triphosphate (R09959, EC 4.1.2.50). Catalysed by 6-pyruvoyltetrahydropterin/6-carboxytetrahydropterin synthase: PTS (123857804), 123862500.
Acetate <=> Acetyl-CoA. ATP + Acetate + CoA <=> AMP + Diphosphate + Acetyl-CoA (R00235, EC 6.2.1.1). Catalysed by acetyl-CoA synthetase: ACSS1 (123851490), ACSS2 (123851712).
Formate + Tetrahydrofolate <=> 10-Formyltetrahydrofolate. Tetrahydrofolate + Formate + ATP <=> ADP + Orthophosphate + 10-Formyltetrahydrofolate (R00943, EC 6.3.4.3). Catalysed by monofunctional C1-tetrahydrofolate synthase, mitochondrial: MTHFD1L (123836734).
2-Oxo-3-hydroxy-4-phosphobutanoate <=> O-Phospho-4-hydroxy-L-threonine. O-Phospho-4-hydroxy-L-threonine + 2-Oxoglutarate <=> 2-Oxo-3-hydroxy-4-phosphobutanoate + L-Glutamate (R05085, EC 2.6.1.52). Catalysed by phosphoserine aminotransferase: PSAT1.
Pyridoxine phosphate <=> Pyridoxal phosphate. Pyridoxine phosphate + Oxygen <=> Hydrogen peroxide + Pyridoxal phosphate (R00278, EC 1.4.3.5). Catalysed by pyridoxamine 5'-phosphate oxidase: PNPO (123854074).
Thiamin monophosphate <=> Thiamine. Thiamin monophosphate + H2O <=> Thiamine + Orthophosphate (R02135, EC 3.1.3.1). Catalysed by alkaline phosphatase: ALPI, ALPL.
Thiamine <=> Thiamin diphosphate. ATP + Thiamine <=> AMP + Thiamin diphosphate (R00619, EC 2.7.6.2). Catalysed by thiamine pyrophosphokinase: TPK1 (123835210).
L-Tryptophan <=> Tryptamine. L-Tryptophan <=> Tryptamine + CO2 (R00685, EC 4.1.1.105, 4.1.1.28). Catalysed by aromatic-L-amino-acid/L-tryptophan decarboxylase: DDC.
Androsterone <=> Androstan-3alpha,17beta-diol. Androstan-3alpha,17beta-diol + NAD+ <=> Androsterone + NADH + H+ (R13039, EC 1.1.1.-). Catalysed by hydroxysteroid 17beta dehydrogenase 11: HSD17B11 (123848418).
2-trans,6-trans-Farnesal <=> Farnesoic acid. 2-trans,6-trans-Farnesal + NAD+ + H2O <=> Farnesoic acid + NADH + H+ (R08146, EC 1.2.1.3). Catalysed by aldehyde dehydrogenase (NAD+): ALDH3A2, 123847815, ALDH1B1, ALDH2, ALDH16A1.
Carbamoyl phosphate <=> N-Carbamoyl-L-aspartate. Carbamoyl phosphate + L-Aspartate <=> Orthophosphate + N-Carbamoyl-L-aspartate (R01397, EC 2.1.3.2). Catalysed by carbamoyl-phosphate synthase / aspartate carbamoyltransferase / dihydroorotase: CAD.
N-Carbamoyl-L-aspartate <=> (S)-Dihydroorotate. (S)-Dihydroorotate + H2O <=> N-Carbamoyl-L-aspartate (R01993, EC 3.5.2.3). Catalysed by carbamoyl-phosphate synthase / aspartate carbamoyltransferase / dihydroorotase: CAD.
Orotate + 5-Phospho-alpha-D-ribose 1-diphosphate <=> Orotidine 5'-phosphate. Orotidine 5'-phosphate + Diphosphate <=> Orotate + 5-Phospho-alpha-D-ribose 1-diphosphate (R01870, EC 2.4.2.10). Catalysed by uridine monophosphate synthetase: UMPS (123863461).
Orotidine 5'-phosphate <=> UMP. Orotidine 5'-phosphate <=> UMP + CO2 (R00965, EC 4.1.1.23). Catalysed by uridine monophosphate synthetase: UMPS.
L-Threonine <=> 2-Oxobutanoate. L-Threonine <=> 2-Oxobutanoate + Ammonia (R00996, EC 4.3.1.19). Catalysed by L-serine/L-threonine ammonia-lyase: SDSL (123853044), SDS (123853045).
7,8-Dihydroneopterin 3'-triphosphate <=> 6-Pyruvoyltetrahydropterin. 7,8-Dihydroneopterin 3'-triphosphate <=> 6-Pyruvoyltetrahydropterin + Triphosphate (R04286, EC 4.2.3.12). Catalysed by 6-pyruvoyltetrahydropterin/6-carboxytetrahydropterin synthase: PTS, 123862500.
6-Pyruvoyltetrahydropterin <=> Tetrahydrobiopterin. Tetrahydrobiopterin + 2 NADP+ <=> 6-Pyruvoyltetrahydropterin + 2 NADPH + 2 H+ (R08208, EC 1.1.1.153). Catalysed by sepiapterin reductase: SPR (123851180).
L-Tyrosine <=> Tyramine. L-Tyrosine <=> Tyramine + CO2 (R00736, EC 4.1.1.28). Catalysed by aromatic-L-amino-acid/L-tryptophan decarboxylase: DDC.
(2R)-3-Sulfolactate <=> 3-Sulfopyruvate. (2R)-3-Sulfolactate + NAD+ <=> 3-Sulfopyruvate + NADH + H+ (R07136, EC 1.1.1.37). Catalysed by malate dehydrogenase: MDH1.
N-Acetylornithine <=> L-Ornithine. N-Acetylornithine + H2O <=> Acetate + L-Ornithine (R00669, EC 3.5.1.14). Catalysed by aminoacylase: ABHD14A (123833743).
L-Aspartate <=> beta-Alanine. L-Aspartate <=> beta-Alanine + CO2 (R00489, EC 4.1.1.15). Catalysed by glutamate decarboxylase: GAD1, GAD2, 123853227.
Acetoacetate <=> (R)-3-Hydroxybutanoate. (R)-3-Hydroxybutanoate + NAD+ <=> Acetoacetate + NADH + H+ (R01361, EC 1.1.1.30). Catalysed by 3-hydroxybutyrate dehydrogenase: BDH1 (123863496).
Sarcosine <=> Glycine. Sarcosine + H2O + Oxygen <=> Glycine + Formaldehyde + Hydrogen peroxide (R00610, EC 1.5.3.1). Catalysed by sarcosine oxidase / L-pipecolate oxidase: PIPOX (123854341).
L-Serine <=> Pyruvate. L-Serine <=> Pyruvate + Ammonia (R00220, EC 4.3.1.17, 4.3.1.19). Catalysed by L-serine/L-threonine ammonia-lyase: SDSL, SDS.
3-Aminopropanal <=> beta-Alanine. 3-Aminopropanal + NAD+ + H2O <=> beta-Alanine + NADH + H+ (R00904, EC 1.2.1.3, 1.2.1.5). Catalysed by aldehyde dehydrogenase (NAD+): ALDH3A2, 123847815, ALDH1B1, ALDH2, ALDH16A1; aldehyde dehydrogenase (NAD(P)+): ALDH3A1 (123853583), 123856339, 123856881; aldehyde dehydrogenase family 9 member A1: ALDH9A1; aldehyde dehydrogenase family 7 member A1: ALDH7A1.
Caffeine <=> 1,7-Dimethylxanthine. Caffeine + NADPH + Oxygen + H+ <=> 1,7-Dimethylxanthine + NADP+ + Formaldehyde + H2O (R07939, EC 1.14.14.1). Catalysed by cytochrome P450 family 1 subfamily A2: 123862300.
dTDP-glucose <=> dTDP-4-oxo-6-deoxy-D-glucose. dTDP-glucose <=> dTDP-4-oxo-6-deoxy-D-glucose + H2O (R06513, EC 4.2.1.46). Catalysed by dTDP-glucose 4,6-dehydratase: TGDS (123840415).
N-Acetyl-alpha-D-galactosamine 1-phosphate <=> UDP-N-acetyl-D-galactosamine. UTP + N-Acetyl-alpha-D-galactosamine 1-phosphate <=> Diphosphate + UDP-N-acetyl-D-galactosamine (R10183, EC 2.7.7.83). Catalysed by UDP-N-acetylglucosamine/UDP-N-acetylgalactosamine diphosphorylase: UAP1, UAP1L1.
Androstenedione <=> Testosterone. Testosterone + NAD+ <=> Androstenedione + NADH + H+ (R01836, EC 1.1.1.239). Catalysed by 17beta-estradiol 17-dehydrogenase / 3alpha(17beta)-hydroxysteroid dehydrogenase (NAD+): HSD17B2 (123854934); 17beta-estradiol 17-dehydrogenase / 3alpha(17beta)-hydroxysteroid dehydrogenase (NAD+) / 3-oxoacyl-[acyl-carrier protein] reductase alpha subunit: HSD17B8 (123837621).
Testosterone <=> Dihydrotestosterone. Dihydrotestosterone + NADP+ <=> Testosterone + NADPH + H+ (R02497, EC 1.3.1.22). Catalysed by 3-oxo-5-alpha-steroid 4-dehydrogenase 2: SRD5A2 (123850446); 3-oxo-5-alpha-steroid 4-dehydrogenase 3 / polyprenol reductase: SRD5A3 (123848558).
Glycerone <=> Glycerone phosphate. ATP + Glycerone <=> ADP + Glycerone phosphate (R01011, EC 2.7.1.29). Catalysed by triose/dihydroxyacetone kinase / FAD-AMP lyase (cyclizing): TKFC (123857092).
L-Arginine <=> Agmatine. L-Arginine <=> Agmatine + CO2 (R00566, EC 4.1.1.19). Catalysed by arginine decarboxylase: AZIN2 (123859824).
[Lipoyl-carrier protein E2]-N6-octanoyl-L-lysine <=> Enzyme N6-(dihydrolipoyl)lysine. [Lipoyl-carrier protein E2]-N6-octanoyl-L-lysine + [Fe-S] cluster scaffold protein carrying a [4Fe-4S]2+ cluster + 2 S-Adenosyl-L-methionine + 2 Reduced [2Fe-2S] ferredoxin + 8 H+ <=> Enzyme N6-(dihydrolipoyl)lysine + [Fe-S] cluster scaffold protein + 2 Hydrogen sulfide + 4 Fe2+ + 2 L-Methionine + 2 5'-Deoxyadenosine + 2 Oxidized [2Fe-2S] ferredoxin (R12423, EC 2.8.1.8). Catalysed by lipoyl synthase: LIAS.
2,5-Dioxopentanoate <=> 2-Oxoglutarate. 2,5-Dioxopentanoate + NADP+ + H2O <=> 2-Oxoglutarate + NADPH + H+ (R00264, EC 1.2.1.3). Catalysed by aldehyde dehydrogenase (NAD+): ALDH3A2, 123847815, ALDH1B1, ALDH2, ALDH16A1.
Phenylpyruvate <=> L-Phenylalanine. L-Phenylalanine + 2-Oxoglutarate <=> Phenylpyruvate + L-Glutamate (R00694, EC 2.6.1.1, 2.6.1.5). Catalysed by tyrosine aminotransferase: TAT; aspartate aminotransferase, mitochondrial: GOT2.
Calcidiol <=> Calcitriol. Calcidiol + 2 Reduced adrenal ferredoxin + 2 H+ + Oxygen <=> Calcitriol + Oxidized adrenal ferredoxin + H2O (R03610, EC 1.14.15.18). Catalysed by calcidiol 1-monooxygenase (25-hydroxyvitamin D3 1alpha-hydroxylase): 123843580.
alpha-D-Glucose 6-phosphate <=> D-Glucose 1-phosphate. D-Glucose 1-phosphate <=> alpha-D-Glucose 6-phosphate (R00959, EC 5.4.2.2). Catalysed by phosphoglucomutase: PGM1; phosphoglucomutase / phosphopentomutase: PGM2 (123848648).
Phosphatidylserine <=> Phosphatidylethanolamine. Phosphatidylserine <=> Phosphatidylethanolamine + CO2 (R02055, EC 4.1.1.65). Catalysed by phosphatidylserine decarboxylase: PISD (123852892).
D-Mannose 6-phosphate <=> 3-Deoxy-D-glycero-D-galacto-non-2-ulopyranosonate 9-phosphate. Phosphoenolpyruvate + D-Mannose 6-phosphate + H2O <=> 3-Deoxy-D-glycero-D-galacto-non-2-ulopyranosonate 9-phosphate + Orthophosphate (R11439, EC 2.5.1.132). Catalysed by sialic acid synthase: NANS.
3-Deoxy-D-glycero-D-galacto-non-2-ulopyranosonate <=> CMP-3-deoxy-D-glycero-D-galacto-non-2-ulopyranosonate. CTP + 3-Deoxy-D-glycero-D-galacto-non-2-ulopyranosonate <=> Diphosphate + CMP-3-deoxy-D-glycero-D-galacto-non-2-ulopyranosonate (R11441, EC 2.7.7.92). Catalysed by N-acylneuraminate/3-deoxy-D-glycero-D-galacto-nononate cytidylyltransferase: CMAS.
UDP-glucuronate <=> UDP-D-xylose. UDP-glucuronate <=> UDP-D-xylose + CO2 (R01384, EC 4.1.1.35). Catalysed by UDP-glucuronate decarboxylase: UXS1 (123851462).
myo-Inositol <=> D-Glucuronate. myo-Inositol + Oxygen <=> D-Glucuronate + H2O (R01184, EC 1.13.99.1). Catalysed by inositol oxygenase: MIOX (123837573).
N-Acetyl-D-glucosamine <=> N-Acetyl-D-glucosamine 6-phosphate. ATP + N-Acetyl-D-glucosamine <=> ADP + N-Acetyl-D-glucosamine 6-phosphate (R01201, EC 2.7.1.59). Catalysed by N-acetylglucosamine kinase: NAGK (123851188).
L-Ornithine <=> Putrescine. L-Ornithine <=> Putrescine + CO2 (R00670, EC 4.1.1.17). Catalysed by ornithine decarboxylase: 123847634.
Glucosylceramide <=> Lactosylceramide. Glucosylceramide + UDP-alpha-D-galactose <=> Lactosylceramide + UDP (R03354, EC 2.4.1.274). Catalysed by beta-1,4-galactosyltransferase 6: B4GALT6 (123852671); beta-1,4-galactosyltransferase 5: B4GALT5 (123851881).
Lactosylceramide <=> Globotriaosylceramide. UDP-D-galactose + Lactosylceramide <=> UDP + Globotriaosylceramide (R05960, EC 2.4.1.228). Catalysed by lactosylceramide 4-alpha-galactosyltransferase: A4GALT (123842306).
Lc3Cer <=> Paragloboside. UDP-D-galactose + Lc3Cer <=> UDP + Paragloboside (R05977, EC 2.4.1.275, 2.4.1.-). Catalysed by beta-1,4-galactosyltransferase 1: B4GALT1; beta-1,4-galactosyltransferase 2: B4GALT2; beta-1,4-galactosyltransferase 3: B4GALT3; beta-1,4-galactosyltransferase 4: B4GALT4 (123863401).
L-Fucose 1-phosphate <=> GDP-L-fucose. GTP + L-Fucose 1-phosphate <=> Diphosphate + GDP-L-fucose (R01951, EC 2.7.7.30). Catalysed by fucose-1-phosphate guanylyltransferase: FPGT (123859488).
Hexadecanoic acid <=> Palmitoyl-CoA. ATP + Hexadecanoic acid + CoA <=> AMP + Palmitoyl-CoA + Diphosphate (R01280, EC 6.2.1.3). Catalysed by long-chain-fatty-acid---CoA ligase: ACSL3 (123838816), ACSL5 (123846854), ACSL1 (123847844), ACSL4 (123848709), ACSL6 (123856060).
Ubiquinone + NADH + H+ => Ubiquinol + NAD+. Ubiquinone + NADH + H+ + 4 H+ <=> Ubiquinol + NAD+ + 4 H+ (R11945, EC 7.1.1.2). Catalysed by NADH dehydrogenase (ubiquinone) Fe-S protein 1: NDUFS1 (123838921); NADH dehydrogenase (ubiquinone) Fe-S protein 2: NDUFS2 (123845876); NADH dehydrogenase (ubiquinone) Fe-S protein 3: NDUFS3 (123857161); NADH dehydrogenase (ubiquinone) Fe-S protein 8: NDUFS8 (123856879); NADH dehydrogenase (ubiquinone) flavoprotein 1: NDUFV1 (123856883); NADH dehydrogenase (ubiquinone) flavoprotein 2: NDUFV2 (123852755).
Ubiquinone + Succinate <=> Ubiquinol + Fumarate (R13223, EC 1.3.5.1). Catalysed by succinate dehydrogenase (ubiquinone) iron-sulfur subunit: SDHB.
D-Ribose 5-phosphate <=> 5-Phospho-alpha-D-ribose 1-diphosphate. ATP + D-Ribose 5-phosphate <=> AMP + 5-Phospho-alpha-D-ribose 1-diphosphate (R01049, EC 2.7.6.1). Catalysed by ribose-phosphate pyrophosphokinase: PRPS1L1 (123835978), PRPS2 (123844316), PRPS1 (123848592).
(Glc)3 (GlcNAc)2 (Man)9 (PP-Dol)1 + Protein asparagine <=> Dolichyl diphosphate + (Glc)3 (GlcNAc)2 (Man)9 (Asn)1. Protein asparagine + G00008 <=> Dolichyl diphosphate + G00009 (R05976, EC 2.4.99.18). Catalysed by dolichyl-diphosphooligosaccharide---protein glycosyltransferase: STT3A (123857682), STT3B (123863888); dolichyl-diphosphooligosaccharide---protein glycosyltransferase subunit 1 (ribophorin I): RPN1 (123864018); dolichyl-diphosphooligosaccharide---protein glycosyltransferase subunit 2 (ribophorin II): RPN2 (123851760); dolichyl-diphosphooligosaccharide---protein glycosyltransferase subunit DAD1/OST2: DAD1 (123861425); dolichyl-diphosphooligosaccharide---protein glycosyltransferase subunit DDOST/WBP1: DDOST (123860004).
ADP + Orthophosphate <=> ATP + H2O. ATP + H2O <=> ADP + Orthophosphate (R00086, EC 3.6.1.15, 3.6.1.5). Catalysed by apyrase: ENTPD1 (123846707), ENTPD8 (123850190), ENTPD3 (123863926); nucleoside-triphosphatase: NTPCR (123846416).
Malonyl-[acyl-carrier protein] + Hexadecanoyl-[acp] <=> 3-Oxostearoyl-[acp]. Hexadecanoyl-[acp] + Malonyl-[acyl-carrier protein] <=> 3-Oxostearoyl-[acp] + Acyl-carrier protein + CO2 (R07762, EC 2.3.1.179, 2.3.1.199). Catalysed by 3-oxoacyl-[acyl-carrier-protein] synthase II: OXSM; elongation of very long chain fatty acids protein 6: ELOVL6 (123848318).
Tetradecanoyl-[acp] <=> Tetradecanoic acid. Tetradecanoyl-[acp] + H2O <=> Acyl-carrier protein + Tetradecanoic acid (R08159, EC 3.1.2.14). Catalysed by fatty acid synthase, animal type: FASN.
Hexadecanoyl-[acp] <=> Hexadecanoic acid. Hexadecanoyl-[acp] + H2O <=> Acyl-carrier protein + Hexadecanoic acid (R01706, EC 2.3.1.85). Catalysed by fatty acid synthase, animal type: FASN.
Hexadecanoic acid <=> Palmitoyl-CoA. Palmitoyl-CoA + H2O <=> CoA + Hexadecanoic acid (R01274, EC 3.1.2.2, 3.1.2.22). Catalysed by palmitoyl-protein thioesterase: PPT2 (123837593), PPT1 (123858392); acyl-coenzyme A thioesterase 7: ACOT7 (123860130).
Palmitoyl-CoA + Retinol <=> CoA + Retinyl palmitate (R02367, EC 2.3.1.76). Catalysed by diacylglycerol O-acyltransferase 1: DGAT1.
Links Retinyl palmitate and Hexadecanoic acid + Retinol. Retinyl palmitate + H2O <=> Retinol + Hexadecanoic acid (R02368, EC 3.1.1.-). Catalysed by patatin-like phospholipase domain-containing protein 4: PNPLA4 (123844141).
Retinol <=> Retinal. Retinol + NAD+ <=> Retinal + NADH + H+ (R02124, EC 1.1.1.1, 1.1.1.105). Catalysed by S-(hydroxymethyl)glutathione dehydrogenase / alcohol dehydrogenase: ADH5 (123848376); alcohol dehydrogenase 6: 123848887; alcohol dehydrogenase 4: 123848374; dehydrogenase/reductase SDR family member 7C: DHRS7C (123854524).
Retinal <=> beta-Carotene. beta-Carotene + Oxygen <=> 2 Retinal (R00032, EC 1.13.11.63). Catalysed by beta-carotene 15,15'-dioxygenase: BCO1 (123855983).
Retinal <=> Retinoate. Retinal + NAD+ + H2O <=> Retinoate + NADH + H+ (R02123, EC 1.2.1.36). Catalysed by retinal dehydrogenase: ALDH1A1 (123849560), ALDH1A2 (123861161), ALDH1A3 (123862041).
Retinoate <=> all-trans-4-Hydroxyretinoic acid. Retinoate + [Reduced NADPH---hemoprotein reductase] + Oxygen <=> all-trans-4-Hydroxyretinoic acid + [Oxidized NADPH---hemoprotein reductase] + H2O (R08392, EC 1.14.14.1, 1.14.14.-). Catalysed by cytochrome P450 family 1 subfamily A1: 123862056; cytochrome P450 family 1 subfamily A2: 123862300; cytochrome P450 family 2 subfamily B: 135362880; cytochrome P450 family 2 subfamily S1: 123856062; cytochrome P450 family 2 subfamily W1: 123841433; cytochrome P450 family 26 subfamily A: 123845525; cytochrome P450 family 26 subfamily B: 123851182; cytochrome P450 family 26 subfamily C: 123845524.
Links Retinol and Retinyl ester. Acyl-CoA + Retinol <=> CoA + Retinyl ester (R02366, EC 2.3.1.76). Catalysed by diacylglycerol O-acyltransferase 1: DGAT1.
Links Retinyl ester and 11-cis-Retinol. Retinyl ester + H2O <=> 11-cis-Retinol + Fatty acid (R08388, EC 3.1.1.64). Catalysed by retinoid isomerohydrolase / lutein isomerase: RPE65 (123858330).
11-cis-Retinol <=> 11-cis-Retinyl palmitate. Palmitoyl-CoA + 11-cis-Retinol <=> CoA + 11-cis-Retinyl palmitate (R08381, EC 2.3.1.76). Catalysed by diacylglycerol O-acyltransferase 1: DGAT1.
Retinol <=> Retinal. Retinol + NADP+ <=> Retinal + NADPH + H+ (R08379, EC 1.1.1.-). Catalysed by dehydrogenase/reductase SDR family member 4: 123861456; retinol dehydrogenase 8: RDH8 (123834857); retinol dehydrogenase 10: RDH10 (123858980).
CoA <=> Acyl-carrier protein. CoA + Apo-[acyl-carrier protein] <=> Adenosine 3',5'-bisphosphate + Acyl-carrier protein (R01625, EC 2.7.8.-). Catalysed by 4'-phosphopantetheinyl transferase: AASDHPPT (123857863).
Pantetheine 4'-phosphate <=> Dephospho-CoA. Dephospho-CoA + H2O <=> Pantetheine 4'-phosphate + AMP (R03036, EC 3.6.1.9). Catalysed by ectonucleotide pyrophosphatase/phosphodiesterase family member 1/3: ENPP3 (123836525), ENPP1 (123836614).
Acetyl-CoA <=> Malonyl-CoA. Malonyl-CoA <=> Acetyl-CoA + CO2 (R00233, EC 4.1.1.9). Catalysed by malonyl-CoA decarboxylase: MLYCD (123855218).
Malonyl-CoA <=> Very-long-chain 3-oxoacyl-CoA. Very-long-chain acyl-CoA + Malonyl-CoA <=> Very-long-chain 3-oxoacyl-CoA + CO2 + CoA (R10825, EC 2.3.1.199). Catalysed by elongation of very long chain fatty acids protein 6: ELOVL6; elongation of very long chain fatty acids protein 5: ELOVL5 (123837813); elongation of very long chain fatty acids protein 4: ELOVL4 (123837883); elongation of very long chain fatty acids protein 7: ELOVL7 (123858074).
Acetoacetyl-CoA <=> Acetoacetate. Succinyl-CoA + Acetoacetate <=> Succinate + Acetoacetyl-CoA (R00410, EC 2.8.3.5). Catalysed by 3-oxoacid CoA-transferase: OXCT2 (123842484), OXCT1 (123863977).
Acetoacetyl-CoA <=> Acetoacetate. ATP + Acetoacetate + CoA <=> AMP + Diphosphate + Acetoacetyl-CoA (R01357, EC 6.2.1.16). Catalysed by acetoacetyl-CoA synthetase: AACS (123853168).
Cholesterol <=> Cholesterol sulfate. Cholesterol + Sulfate <=> Cholesterol sulfate + H2O (R08941, EC 3.1.6.2). Catalysed by steryl-sulfatase: STS (123844132).
Cholesterol <=> Cholesterol sulfate. Cholesterol + 3'-Phosphoadenylyl sulfate <=> Cholesterol sulfate + Adenosine 3',5'-bisphosphate (R08977, EC 2.8.2.2). Catalysed by alcohol sulfotransferase: SULT2B1 (123855079).
3alpha,7alpha-Dihydroxy-5beta-cholestane <=> 3alpha,7alpha,12alpha-Trihydroxy-5beta-cholestane. 3alpha,7alpha-Dihydroxy-5beta-cholestane + [Reduced NADPH---hemoprotein reductase] + Oxygen <=> 3alpha,7alpha,12alpha-Trihydroxy-5beta-cholestane + [Oxidized NADPH---hemoprotein reductase] + H2O (R07204, EC 1.14.14.139). Catalysed by sterol 12-alpha-hydroxylase: 123834698.
Episterol <=> 5,7,24(28)-Ergostatrienol. Episterol + 2 Ferrocytochrome b5 + Oxygen + 2 H+ <=> 5,7,24(28)-Ergostatrienol + 2 Ferricytochrome b5 + 2 H2O (R07505). Catalysed by Delta7-sterol 5-desaturase: SC5D.
24-Methylenecholesterol <=> 24-epi-Campesterol. 24-Methylenecholesterol + NADPH + H+ <=> 24-epi-Campesterol + NADP+ (R11096, EC 1.3.1.-). Catalysed by Delta24-sterol reductase: DHCR24.
Carnosine <=> beta-Alanyl-N(pi)-methyl-L-histidine. S-Adenosyl-L-methionine + Carnosine <=> S-Adenosyl-L-homocysteine + beta-Alanyl-N(pi)-methyl-L-histidine (R02144, EC 2.1.1.22). Catalysed by carnosine N-methyltransferase: CARNMT1 (123849563).
beta-Alanine <=> Carnosine. Carnosine + H2O <=> beta-Alanine + L-Histidine (R01166, EC 3.4.13.18, 3.4.13.20). Catalysed by beta-Ala-His dipeptidase: CNDP1 (123852498); cytosolic nonspecific dipeptidase: CNDP2 (123852503).
beta-Alanine + N(pi)-Methyl-L-histidine <=> beta-Alanyl-N(pi)-methyl-L-histidine. beta-Alanyl-N(pi)-methyl-L-histidine + H2O <=> beta-Alanine + N(pi)-Methyl-L-histidine (R03288, EC 3.4.13.20). Catalysed by beta-Ala-His dipeptidase: CNDP1.
3-Oxopropanoate <=> beta-Alanine. beta-Alanine + 2-Oxoglutarate <=> 3-Oxopropanoate + L-Glutamate (R00908, EC 2.6.1.19). Catalysed by 4-aminobutyrate aminotransferase / (S)-3-amino-2-methylpropionate transaminase: ABAT.
Propanoyl-CoA <=> (S)-Methylmalonyl-CoA. (S)-Methylmalonyl-CoA <=> Propanoyl-CoA + CO2 (R00923, EC 4.1.1.-). Catalysed by ethylmalonyl-CoA/methylmalonyl-CoA decarboxylase: ECHDC1 (123836586).
Propanoyl-CoA <=> 2-Methylacetoacetyl-CoA. Propanoyl-CoA + Acetyl-CoA <=> CoA + 2-Methylacetoacetyl-CoA (R00927, EC 2.3.1.16). Catalysed by acetyl-CoA acyltransferase 2: ACAA2; acetyl-CoA acyltransferase: 123840617, HADHB; acetyl-CoA acyltransferase 1: ACAA1.

The pathway described above: Metabolic pathways - Mirounga angustirostris (Northern elephant seal)
KEGG pathway mano01100
